Cardiolipin Biosynthesis CL(11:0/a-15:0/22:0/24:0) (SMP0186212)

Organism: Homo sapiens
Category: Metabolite Pathway / Metabolic

Description
Cardiolipin (CL) is an important component of the inner mitochondrial membrane where it constitutes about 20% of the total lipid composition. It is essential for the optimal function of numerous enzymes that are involved in mitochondrial energy metabolism (Wikipedia). Cardiolipin biosynthesis occurs mainly in the mitochondria, but there also exists an alternative synthesis route for CDP-diacylglycerol that takes place in the endoplasmic reticulum. This second route may supplement this pathway. All membrane-localized enzymes are coloured dark green in the image. First, dihydroxyacetone phosphate (or glycerone phosphate) from glycolysis is used by the cytosolic enzyme glycerol-3-phosphate dehydrogenase [NAD(+)] to synthesize sn-glycerol 3-phosphate. Second, the mitochondrial outer membrane enzyme glycerol-3-phosphate acyltransferase esterifies an acyl-group to the sn-1 position of sn-glycerol 3-phosphate to form 1-acyl-sn-glycerol 3-phosphate (lysophosphatidic acid or LPA). Third, the enzyme 1-acyl-sn-glycerol-3-phosphate acyltransferase converts LPA into phosphatidic acid (PA or 1,2-diacyl-sn-glycerol 3-phosphate) by esterifying an acyl-group to the sn-2 position of the glycerol backbone. PA is then transferred to the inner mitochondrial membrane to continue cardiolipin synthesis. Fourth, magnesium-dependent phosphatidate cytidylyltransferase catalyzes the conversion of PA into CDP-diacylglycerol. Fifth, CDP-diacylglycerol--glycerol-3-phosphate 3-phosphatidyltransferase synthesizes phosphatidylglycerophosphate (PGP). Sixth, phosphatidylglycerophosphatase and protein-tyrosine phosphatase dephosphorylates PGP to form phosphatidylglycerol (PG). Last, cardiolipin synthase catalyzes the synthesis of cardiolipin by transferring a phosphatidyl group from a second CDP-diacylglycerol to PG. It requires a divalent metal cation cofactor.

Reactions among these elements
1. Dihydroxyacetone phosphate + NADH => Glycerol 3-phosphate + NAD; catalysed by Glycerol-3-phosphate dehydrogenase [NAD(+)], cytoplasmic (GPD1)

Proteins
Glycerol-3-phosphate dehydrogenase [NAD(+)], cytoplasmic (GPD1, P21695); 1-Acyl-sn-glycerol-3-phosphate acyltransferase epsilon (AGPAT5, Q9NUQ2); Phosphatidate cytidylyltransferase 2 (CDS2, O95674); CDP-diacylglycerol--glycerol-3-phosphate 3-phosphatidyltransferase, mitochondrial (PGS1, Q32NB8); Phosphatidylglycerophosphatase and protein-tyrosine phosphatase 1 (PTPMT1, Q8WUK0); Cardiolipin synthase (CRLS1, Q9UJA2); Glycerol-3-phosphate acyltransferase

Genes in the diagram
GPAM

Metabolites
Anteisopentadecanoyl-CoA; CDP-DG(22:0/24:0); Coenzyme A; Cytidine monophosphate; Cytidine triphosphate; Dihydroxyacetone phosphate; Glycerol 3-phosphate; Hydrogen Ion; NAD; NADH; PG(16:0/16:0); Phosphate; Pyrophosphate; Undecanoyl-CoA; Water

References
PMID 16678169, PMID 21173190, PMID 22409430, PMID 16460752, PMID 24549054, PMID 7772607, PMID 14702039, PMID 17974005